Pathway: Sulfur cycle - Pseudoalteromonas sp. MM1
KEGG pathway psmm01320
Organism: Pseudoalteromonas sp. MM1 (Prokaryotes > Bacteria > other Gammaproteobacteria > Pseudoalteromonas)
The steps and any description are KEGG's general ones. This genome's genes are matched to them by orthology.
Class: Pathway map

## Assimilatory sulfate reduction, sulfate => H2S (module M00176, complete in this genome)
1. Sulfate => Adenylyl sulfate. ATP + Sulfate <=> Diphosphate + Adenylyl sulfate (R00529, EC 2.7.7.4). Catalysed by sulfate adenylyltransferase subunit 1: cysN (PspMM1_02430); sulfate adenylyltransferase subunit 2: cysD (PspMM1_02440).
2. Adenylyl sulfate => 3'-Phosphoadenylyl sulfate. ATP + Adenylyl sulfate <=> ADP + 3'-Phosphoadenylyl sulfate (R00509, EC 2.7.1.25). Catalysed by adenylylsulfate kinase: cysC (PspMM1_02410).
3. 3'-Phosphoadenylyl sulfate => Sulfite. Thioredoxin + 3'-Phosphoadenylyl sulfate <=> Thioredoxin disulfide + Sulfite + Adenosine 3',5'-bisphosphate (R02021, EC 1.8.4.8). Catalysed by phosphoadenosine phosphosulfate reductase: cysH (PspMM1_01730).
4. Sulfite => Hydrogen sulfide. Hydrogen sulfide + 3 NADP+ + 3 H2O <=> Sulfite + 3 NADPH + 3 H+ (R00858, EC 1.8.1.2). Catalysed by sulfite reductase (NADPH) flavoprotein alpha-component: PspMM1_01710; sulfite reductase (NADPH) hemoprotein beta-component: cysI (PspMM1_01720).

## Further reactions
* Hydrogen sulfide => L-Cysteine. O-Acetyl-L-serine + Hydrogen sulfide <=> L-Cysteine + Acetate (R00897, EC 2.5.1.47). Catalysed by cysteine synthase: cysK (PspMM1_12190).

## Modules complete in this genome
* Cysteine biosynthesis, serine => cysteine (M00021)
* Assimilatory sulfate reduction, sulfate => H2S (M00176)
